Cardiolipin Biosynthesis CL(14:0/a-21:0/i-21:0/i-24:0) (SMP0277321)

Organism: Mus musculus
Category: Metabolite Pathway / Metabolic

Summary
Cardiolipin (CL) is an important component of the inner mitochondrial membrane where it constitutes about 20% of the total lipid composition. It is essential for the optimal function of numerous enzymes that are involved in mitochondrial energy metabolism (Wikipedia). Cardiolipin biosynthesis occurs mainly in the mitochondria, but there also exists an alternative synthesis route for CDP-diacylglycerol that takes place in the endoplasmic reticulum. This second route may supplement this pathway. All membrane-localized enzymes are coloured dark green in the image. First, dihydroxyacetone phosphate (or glycerone phosphate) from glycolysis is used by the cytosolic enzyme glycerol-3-phosphate dehydrogenase [NAD(+)] to synthesize sn-glycerol 3-phosphate. Second, the mitochondrial outer membrane enzyme glycerol-3-phosphate acyltransferase esterifies an acyl-group to the sn-1 position of sn-glycerol 3-phosphate to form 1-acyl-sn-glycerol 3-phosphate (lysophosphatidic acid or LPA). Third, the enzyme 1-acyl-sn-glycerol-3-phosphate acyltransferase converts LPA into phosphatidic acid (PA or 1,2-diacyl-sn-glycerol 3-phosphate) by esterifying an acyl-group to the sn-2 position of the glycerol backbone. PA is then transferred to the inner mitochondrial membrane to continue cardiolipin synthesis. Fourth, magnesium-dependent phosphatidate cytidylyltransferase catalyzes the conversion of PA into CDP-diacylglycerol. Fifth, CDP-diacylglycerol--glycerol-3-phosphate 3-phosphatidyltransferase synthesizes phosphatidylglycerophosphate (PGP). Sixth, phosphatidylglycerophosphatase and protein-tyrosine phosphatase dephosphorylates PGP to form phosphatidylglycerol (PG). Last, cardiolipin synthase catalyzes the synthesis of cardiolipin by transferring a phosphatidyl group from a second CDP-diacylglycerol to PG. It requires a divalent metal cation cofactor.

References
PMID 3027100, PMID 3755721, PMID 3015943, PMID 1721057, PMID 16682971, PMID 16141072